One subsystem of ecoli_k12_genome (kshitijtandon/fisabio-gapseq-workshop), a genome-scale metabolic model of an organism or community that the file does not name: 29 reactions and 18 genes.

reaction | equation | compartment | EC | gene rule | PMID
(S)-malate:NAD+ oxidoreductase | NAD + L-Malate ⇌ H+ + NADH + Oxaloacetate | cytosol | 1.1.1.37 | NP_417703.1 | -
acetyl-CoA:oxaloacetate C-acetyltransferase (thioester-hydrolysing) | H2O + Acetyl-CoA + Oxaloacetate → H+ + CoA + Citrate | cytosol | 2.3.3.3, 2.3.3.16, 2.3.3.1, 4.1.3.7 | NP_414867.1 or NP_415248.1 | -
citrate hydroxymutase | Citrate ⇌ Isocitrate | cytosol | 4.2.1.3, 4.2.1.4 | NP_415292.2 | -
Isocitrate:NADP+ oxidoreductase (decarboxylating) | NADP + Isocitrate → CO2 + NADPH + 2-Oxoglutarate | cytosol | 1.1.1.42 | NP_415654.1 | -
Isocitrate:NADP+ oxidoreductase (decarboxylating) | NADP + Isocitrate ⇌ H+ + NADPH + Oxalosuccinate | cytosol | 1.1.1.42 | NP_415654.1 | -
oxalosuccinate carboxy-lyase (2-oxoglutarate-forming) | H+ + Oxalosuccinate → CO2 + 2-Oxoglutarate | cytosol | 1.1.1.42 | NP_415654.1 | -
Isocitrate:NADP+ oxidoreductase | NADP + D-threo-Isocitric acid ⇌ H+ + NADPH + Oxalosuccinate | cytosol | 1.1.1.42 | NP_415654.1 | -
Isocitrate:NADP+ oxidoreductase | NADP + D-erythro-Isocitric acid ⇌ H+ + NADPH + Oxalosuccinate | cytosol | 1.1.1.42 | NP_415654.1 | -
isocitrate hydro-lyase (cis-aconitate-forming) | Isocitrate ⇌ H2O + cis-Aconitate | cytosol | 4.2.1.3, 4.2.1.4 | NP_415292.2 | -
citrate hydro-lyase (cis-aconitate-forming) | Citrate ⇌ H2O + cis-Aconitate | cytosol | 4.2.1.3, 4.2.1.4 | NP_415292.2 | -
isocitrate hydro-lyase (cis-aconitate-forming) | D-threo-Isocitric acid ⇌ H2O + cis-Aconitate | cytosol | 4.2.1.3, 4.2.1.4 | NP_415292.2 | -
isocitrate hydro-lyase (cis-aconitate-forming) | D-erythro-Isocitric acid ⇌ H2O + cis-Aconitate | cytosol | 4.2.1.3, 4.2.1.4 | NP_415292.2 | -
citrate hydroxymutase | Citrate ⇌ D-threo-Isocitric acid | cytosol | 4.2.1.3, 4.2.1.4 | NP_415292.2 | -
Isocitrate:NADP+ oxidoreductase (decarboxylating) | NADP + D-threo-Isocitric acid → CO2 + NADPH + 2-Oxoglutarate | cytosol | 1.1.1.42 | NP_415654.1 | -
citrate hydroxymutase | Citrate ⇌ D-erythro-Isocitric acid | cytosol | 4.2.1.3, 4.2.1.4 | NP_415292.2 | -
Isocitrate:NADP+ oxidoreductase (decarboxylating) | NADP + D-erythro-Isocitric acid → CO2 + NADPH + 2-Oxoglutarate | cytosol | 1.1.1.42 | NP_415654.1 | -
(S)-Malate:oxygen oxidoreductase | O2 + L-Malate → H2O2 + Oxaloacetate | cytosol | 1.1.5.4, 1.1.3.3 | NP_416714.1 | -
(S)-malate hydro-lyase (fumarate-forming) | L-Malate ⇌ H2O + Fumarate | cytosol | 4.2.1.2 | NP_416128.1 or NP_416129.1 or NP_418546.1 or NP_418562.4 | -
fumarate reductase | Fumarate + Menaquinol 8 → Succinate + Menaquinone 8 | cytosol | 1.3.5.1 | (NP_415251.1 or NP_415252.1 or NP_418578.1) and NP_418575.1 and NP_418576.1 | -
Succinate:CoA ligase (ADP-forming) | ATP + CoA + Succinate ⇌ Phosphate + ADP + Succinyl-CoA | cytosol | 6.2.1.5 | NP_415256.1 and NP_415257.1 | -
fumarate reductase complex (i.e. FRD, involved in anaerobic respiration, repressed in aerobic respiration) | Succinate + Ubiquinone-8 → Fumarate + Ubiquinol-8 | cytosol | 1.3.5.1 | (NP_415251.1 or NP_415252.1 or NP_417069.1 or NP_418578.1) and NP_418575.1 and NP_418576.1 | -
fumarate reductase | Fumarate + 2-Demethylmenaquinol 8 → Succinate + 2-Demethylmenaquinone 8 | cytosol | 1.3.5.1 | (NP_415251.1 or NP_415252.1 or NP_418578.1) and NP_418575.1 and NP_418576.1 | -
Succinic dehydrogenase | Succinate + Ubiquinone-6 → Fumarate + Ubiquinol-6 | cytosol | 1.3.5.1 | (NP_415251.1 or NP_415252.1 or NP_417069.1 or NP_418578.1) and NP_418575.1 and NP_418576.1 | -
succinate dehydrogenase (menaquinol 7:0 proton) | Fumarate [cytosol] + mql7 [extracellular space] ⇌ Succinate [cytosol] + Menaquinone 7 [extracellular space] | several | 1.3.5.1 | (NP_415251.1 or NP_415252.1 or NP_418578.1) and NP_418575.1 and NP_418576.1 | -
succinate dehydrogenase (methylmenaquinol 7: 0proton) | Fumarate [cytosol] + methymenaquinol 7 [extracellular space] → Succinate [cytosol] + methylmenaquinone 7 [extracellular space] | several | 1.3.5.1 | (NP_415251.1 or NP_415252.1 or NP_418578.1) and NP_418575.1 and NP_418576.1 | -
Malate dehydrogenase (menaquinone 8 as acceptor) | L-Malate + Menaquinone 8 → Oxaloacetate + Menaquinol 8 | cytosol | 1.1.5.4, 1.1.3.3 | NP_416714.1 | -
Itaconate:CoA ligase (ADP-forming) | H+ + ATP + CoA + Itaconate ⇌ Phosphate + ADP + Itaconyl-CoA | cytosol | 6.2.1.5 | NP_415256.1 and NP_415257.1 | -
FAD-dependent malate dehydrogenase | L-Malate + Ubiquinone-8 → Oxaloacetate + Ubiquinol-8 | cytosol | 1.1.5.4, 1.1.3.3 | NP_416714.1 | -
MDH4 | L-Malate + Menaquinone6 → Oxaloacetate + Menaquinol6 | cytosol | 1.1.5.4, 1.1.3.3 | NP_416714.1 | -

Subsystem: TCA cycle I (prokaryotic)